Quorum sensing - Bacillus sp. H15-1
KEGG pathway bach02024
Organism: Bacillus sp. H15-1 (Prokaryotes > Bacteria > Bacilli > Bacillus)
Derived from the reference map by orthology, which does not show that the pathway is active here.
Only part of this genome's gene assignments is listed here.
Class: Cellular Processes > Cellular community - prokaryotes

## Genes
BSZ43_06215: dipeptide/oligopeptide/nickel ABC transporter ATP-binding protein [K02032]
BSZ43_03800: phosphatase [K06358]
BSZ43_10225: Crp/Fnr family transcriptional regulator [K10914]
BSZ43_14300: protein translocase subunit SecDF [K12257]
BSZ43_01645: two-component sensor histidine kinase [K20487; EC 2.7.13.3]
BSZ43_01625: lantibiotic ABC transporter ATP-binding protein [K20490]
BSZ43_12555: ABC transporter ATP-binding protein [K20490]
